One subsystem of filtered-Reactions.tbl (DriesClose/Validation-PaRMMoSaHN), a genome-scale metabolic model of an organism or community that the file does not name: 14 reactions and 1 gene.

1. CDPdiacylglycerol:sn-glycerol-3-phosphate 3-phosphatidyltransferase, EC 2.7.8.5
   Glycerol-3-phosphate + CDP-diacylglycerol <=> CMP + Phosphatidylglycerophosphate  (cytosol)
   Genes: EABAIN_10965
   KEGG R01801; MetaNetX MNXR107179

2. Phosphatidylglycerol synthase (n-C12:0), EC 2.7.8.5
   Glycerol-3-phosphate + CDP-1,2-didodecanoylglycerol => CMP + Phosphatidylglycerophosphate didodecanoyl  (cytosol)
   Genes: EABAIN_10965

3. Phosphatidylglycerol synthase (n-C14:0), EC 2.7.8.5
   Glycerol-3-phosphate + CDP-1,2-ditetradecanoylglycerol => CMP + Phosphatidylglycerophosphate ditetradecanoyl  (cytosol)
   Genes: EABAIN_10965

4. Phosphatidylglycerol synthase (n-C14:1), EC 2.7.8.5
   Glycerol-3-phosphate + CDP-1,2-ditetradec-7-enoylglycerol => CMP + Phosphatidylglycerophosphate ditetradec-7-enoyl  (cytosol)
   Genes: EABAIN_10965

5. Phosphatidylglycerol synthase (n-C16:0), EC 2.7.8.5
   Glycerol-3-phosphate + CDP-1,2-dihexadecanoylglycerol => CMP + Phosphatidylglycerophosphate dihexadecanoyl  (cytosol)
   Genes: EABAIN_10965

6. Phosphatidylglycerol synthase (n-C16:1), EC 2.7.8.5
   Glycerol-3-phosphate + CDP-1,2-dihexadec-9-enoylglycerol => CMP + Phosphatidylglycerophosphate dihexadec-9-enoyl  (cytosol)
   Genes: EABAIN_10965

7. Phosphatidylglycerol synthase (n-C18:0), EC 2.7.8.5
   Glycerol-3-phosphate + CDP-1,2-dioctadecanoylglycerol => CMP + Phosphatidylglycerophosphate dioctadecanoyl  (cytosol)
   Genes: EABAIN_10965

8. Phosphatidylglycerol synthase (n-C18:1), EC 2.7.8.5
   Glycerol-3-phosphate + CDP-1,2-dioctadec-11-enoylglycerol => CMP + Phosphatidylglycerophosphate dioctadec-11-enoyl  (cytosol)
   Genes: EABAIN_10965

9. isoheptadecanoyl-CDPdiacylglycerol:sn-glycerol-3-phosphate 3-phosphatidyltransferase, EC 2.7.8.5
   Glycerol-3-phosphate + CDP-1,2-diisoheptadecanoylglycerol <=> CMP + Diisoheptadecanoylphosphatidylglycerophosphate  (cytosol)
   Genes: EABAIN_10965

10. anteisoheptadecanoyl-CDPdiacylglycerol:sn-glycerol-3-phosphate 3-phosphatidyltransferase, EC 2.7.8.5
   Glycerol-3-phosphate + CDP-1,2-dianteisoheptadecanoylglycerol <=> CMP + Dianteisoheptadecanoylphosphatidylglycerophosphate  (cytosol)
   Genes: EABAIN_10965

11. isotetradecanoyl-CDPdiacylglycerol:sn-glycerol-3-phosphate 3-phosphatidyltransferase, EC 2.7.8.5
   Glycerol-3-phosphate + CDP-1,2-diisotetradecanoylglycerol <=> CMP + Diisotetradecanoylphosphatidylglycerophosphate  (cytosol)
   Genes: EABAIN_10965

12. isopentadecanoyl-CDPdiacylglycerol:sn-glycerol-3-phosphate 3-phosphatidyltransferase, EC 2.7.8.5
   Glycerol-3-phosphate + CDP-1,2-diisopentadecanoylglycerol <=> CMP + Diisopentadecanoylphosphatidylglycerophosphate  (cytosol)
   Genes: EABAIN_10965

13. anteisopentadecanoyl-CDPdiacylglycerol:sn-glycerol-3-phosphate 3-phosphatidyltransferase, EC 2.7.8.5
   Glycerol-3-phosphate + CDP-1,2-dianteisopentadecanoylglycerol <=> CMP + Dianteisopentadecanoylphosphatidylglycerophosphate  (cytosol)
   Genes: EABAIN_10965

14. isohexadecanoyl-CDPdiacylglycerol:sn-glycerol-3-phosphate 3-phosphatidyltransferase, EC 2.7.8.5
   Glycerol-3-phosphate + CDP-1,2-diisohexadecanoylglycerol <=> CMP + Diisohexadecanoylphosphatidylglycerophosphate  (cytosol)
   Genes: EABAIN_10965

Subsystem: cardiolipin biosynthesis II